iSF_1195 (pascalaldo/bigg_models_data): Methionine Metabolism
Organism: an organism or community that the file does not name
13 reactions and 12 genes.
The model file names no subsystems; reactions are grouped by the subsystem or pathway that their identifiers have in BiGG, VMH, KEGG or MetaCyc, so a group may be only a fragment of its pathway.

1. S-adenosylhomocysteine nucleosidase, EC 3.2.2.9
   S-Adenosyl-L-homocysteine + H2O → Adenine + S-Ribosyl-L-homocysteine  (cytosol)
   Genes: SF0151

2. S-ribosylhomocysteine cleavage enzyme, EC 4.4.1.21
   S-Ribosyl-L-homocysteine → 4,5-dihydroxy-2,3-pentanedione + L-Homocysteine  (cytosol)
   Genes: SF2714

3. 4,5-dihydroxy-2,3-pentanedione cyclization (spontaneous)
   4,5-dihydroxy-2,3-pentanedione → (2R,4S)-2-methyl-2,4-dihydroxydihydrofuran-3-one  (cytosol)
   Genes: none (spontaneous)

4. (2R,4S)-2-methyl-2,3,3,4-tetrahydroxytetrahydrofuran synthesis (spontaneous)
   H2O + (2R,4S)-2-methyl-2,4-dihydroxydihydrofuran-3-one → (2R,4S)-2-methyl-2,3,3,4-tetrahydroxytetrahydrofuran  (cytosol)
   Genes: none (spontaneous)

5. 4 5 dihydroxy 2 3 pentanedione cyclization spontaneous
   4,5-dihydroxy-2,3-pentanedione → H2O + 4-hydroxy-5-methyl-3-2H-furanone  (cytosol)
   Genes: none (spontaneous)

6. methionine synthase, EC 2.1.1.13
   5-Methyltetrahydrofolate + L-Homocysteine → H+ + L-Methionine + 5,6,7,8-Tetrahydrofolate  (cytosol)
   Genes: SF4085 or SF3907

7. methionine adenosyltransferase, EC 2.5.1.6
   ATP + H2O + L-Methionine → S-Adenosyl-L-methionine + Phosphate + Diphosphate  (cytosol)
   Genes: SF2933

8. methionine oxidation (spontaneous)
   Hydrogen peroxide + L-Methionine → H2O + L-Methionine Sulfoxide  (cytosol)
   Genes: none (spontaneous)

9. L-methionine-S-oxide reductase, EC 1.8.4.13, 1.8.4.14
   L-Methionine Sulfoxide + Reduced thioredoxin → H2O + L-Methionine + Oxidized thioredoxin  (cytosol)
   Genes: (SF4268 and SF2644) or (SF4268 and SF3854)

10. methionine oxidation 2 (spontaneous)
   Hydrogen peroxide + L-Methionine → H2O + L-methionine-R-sulfoxide  (cytosol)
   Genes: none (spontaneous)

11. L-methionine-R-sulfoxide reductase, EC 1.8.4.14
   L-methionine-R-sulfoxide + Reduced thioredoxin → H2O + L-Methionine + Oxidized thioredoxin  (cytosol)
   Genes: (SF1445 and SF2644) or (SF1445 and SF3854)

12. O-succinylhomoserine lyase (L-cysteine), EC 2.5.1.48
   L-Cysteine + O-Succinyl-L-homoserine → L-Cystathionine + H+ + Succinate  (cytosol)
   Genes: SF4017

13. cystathionine b-lyase, EC 4.4.1.8
   L-Cystathionine + H2O → L-Homocysteine + Ammonium + Pyruvate  (cytosol)
   Genes: SF1647 or SF3053